EMBL GEMs Lacticigenium naphtae DSM 19658, a genome-scale metabolic model of Lacticigenium naphtae DSM 19658: subsystems with one or two reactions
The model file names no subsystems; reactions are grouped by the subsystem or pathway that their identifiers have in BiGG, VMH, KEGG or MetaCyc, so a group may be only a fragment of its pathway.

PHAs Metabolism
- (R)-3-Hydroxyhexanoyl-[acyl-carrier protein] + CoA ⇌ Acyl carrier protein + (R)-Hydroxyhexanoyl-CoA in the cytosol. 3 Hydroxyacyl ACPCoA Transacylase, no gene assigned.
- 3-Oxohexanoyl-CoA + H+ + NADPH ⇌ NADP+ + (R)-Hydroxyhexanoyl-CoA in the cytosol. 3R  3 Hydroxyacyl CoANADP oxidoreductase (EC 1.1.1.36), no gene assigned.

Benzoate degradation
- CoA + 3-Oxoadipyl-CoA → Acetyl-CoA + Succinyl-CoA in the cytosol. 3-oxoadipyl-CoA thiolase (EC 2.3.1.174), encoded by WP_027108624.1.

Lipids
- Acetyl-CoA + Dodecanoyl CoA n C120CoA ⇌ 3-Oxotetradecanoyl-CoA + CoA in the cytosol. Acetyl CoA C acyltransferase  dodecanoyl CoA, no gene assigned.
- NAD+ + Dodecanoyl CoA n C120CoA ⇌ H+ + NADH + Trans Dodec 2 enoyl CoA in the cytosol. Acyl CoA dehydrogenase  dodecanoyl CoA, no gene assigned.

Pyruvate Met
- Acetyl phosphate + H2O → Acetate + H+ + Phosphate in the cytosol. Acylphosphatase (2) (EC 3.6.1.7), encoded by WP_051237699.1.

Nucleotides
- DAMP + DATP ⇌ 2 DADP in the cytosol. Adenylate kinase (d form), encoded by WP_027108739.1.

Murein Recycling
- Two linked disacharide tetrapeptide murein units (uncrosslinked, middle of chain) → 2 N-Acetyl-D-glucosamine(anhydrous)N-Acetylmuramyl-tetrapeptide in the periplasm. Murein lytic transglycosylase (murein4p4p) (periplasm), no gene assigned.
- N-Acetyl-D-glucosamine(anhydrous)N-Acetylmuramyl-tetrapeptide + H2O → L-alanine-D-glutamate-meso-2,6-diaminoheptanedioate-D-alanine + N-Acetyl-D-glucosamine(anhydrous)N-Acetylmuramic acid in the periplasm. N-Acetyl-D-glucosamine(anhydrous)N-Acetylmuramyl-tetrapeptide amidase (periplasm), no gene assigned.

TCA cycle
- NAD+ + Dihydrolipoamide → H+ + NADH + Lipoamide in the cytosol. Pyruvate dehydrogenase (dihydrolipoamide dehydrogenase) reversible (EC 1.8.1.4), encoded by WP_027107593.1.
- 2-Oxoglutarate + H+ + Lipoamide ⇌ CO2 + S Succinyldihydrolipoamide in the cytosol. Oxoglutarate dehydrogenase (lipoamide) (EC 1.2.4.2), no gene assigned.

Glycerolipid metabolism
- D-Glyceraldehyde + H+ + NADPH → Glycerol + NADP+ in the cytosol. Alcohol dehydrogenase  glycerol  NADP (EC 1.1.1.72), encoded by WP_027108919.1.
- ATP + Dihydroxyacetone → ADP + Dihydroxyacetone phosphate + H+ in the cytosol. Dihydroxyacetone kinase (EC 2.7.1.29), encoded by WP_027108387.1.

Alanine, aspartate and glutamate metabolism
- L-Aspartate + H+ → L-Alanine + CO2 in the cytosol. Aspartate 4-decarboxylase (EC 4.1.1.12), encoded by WP_051237791.1.

Aromatic Compound degradation
- ATP + CoA + 4 H+ + Benzoate → AMP + Diphosphate + Benzoyl-CoA in the cytosol. Benzoate CoA ligase (EC 6.2.1.25), no gene assigned.
- CoA + 4 H+ + O-Succinylbenzoyl-CoA ⇌ Succinyl-CoA + Benzoyl-CoA in the cytosol. Benzoylsuccinyl-CoA thiolase, no gene assigned.

Lipid & Cell Wall Metabolism
- H2O + 0.02 CDPdiacylglycerol (Saureus) → CMP + 2 H+ + 0.02 Phosphatidate (Saureus) in the cytosol. CDP-Diacylglycerol pyrophostatase (Saureus), no gene assigned.
- CTP + H+ + 0.02 Phosphatidate (Saureus) ⇌ Diphosphate + 0.02 CDPdiacylglycerol (Saureus) in the cytosol. CDP-Diacylglycerol synthetase (Saureus), encoded by WP_027108506.1.

Secondary transporters
- H+ [extracellular space] + Chorismate [extracellular space] ⇌ Chorismate [cytosol] + H+ [cytosol]. Chorismate transport inout via proton symport, no gene assigned.

Membrane bioenergetics
- 2 H+ [cytosol] + 0.5 O2 [cytosol] + Menaquinol 7 [cytosol] → H2O [cytosol] + 2 H+ [extracellular space] + Menaquinone 7 [cytosol]. Menaquinol oxidase  71 protons, no gene assigned.
- H+ + NADH + Menaquinone 7 → NAD+ + Menaquinol 7 in the cytosol. NADH dehydrogenase  Menaquinone 7  no proton, encoded by WP_027108555.1.

Purine metabolism
- ATP + Deoxyadenosine → ADP + DAMP + H+ in the cytosol. Deoxyadenosine kinase (EC 2.7.1.76), encoded by WP_027108083.1.
- ATP + IDP → ADP + ITP in the cytosol. Nucleoside diphosphate kinase  ATPIDP (EC 2.7.4.6), encoded by WP_027108371.1.

Other Amino Acid Metabolism
- D-Alanine + H2O + O2 → Hydrogen peroxide + Ammonium + Pyruvate in the cytosol. D amino acid oxidase (EC 1.4.3.3), encoded by WP_027108954.1.

Lysine biosynthesis
- 2,3-Dihydrodipicolinate + H+ + NADH ⇌ NAD+ + 2,3,4,5-Tetrahydrodipicolinate in the cytosol. Dihydrodipicolinate reductase (NADH) reversible (EC 1.3.1.26), no gene assigned.

Tetrahydrobiopterin
- H+ + NADH + 6,7-Dihydrobiopterin → NAD+ + Tetrahydrobiopterin in the cytosol. 6,7-dihydropteridine reductase (EC 1.5.1.34), encoded by WP_027108720.1.

Fatty Acid Metabolism
- 3 H+ + Malonyl-CoA + 2 NADPH + Octadecanoate (n-C18:0) → CO2 + CoA + H2O + 2 NADP+ + Arachidic acid in the cytosol. FAS200, no gene assigned.
- H2O + Phosphatidyl 1D myo inositol → 1,2-Diacyl-sn-glycerol (dihexadecanoyl, n-C16:0) + H+ + 1D-myo-Inositol 1-phosphate in the cytosol. PLCD, no gene assigned.

Fatty acid synthesis
- 3 H+ + Malonyl-[acyl-carrier protein] + 2 NADPH + Octadecanoyl-ACP (n-C18:0ACP) → Acyl carrier protein + CO2 + H2O + 2 NADP+ + Eicosanoyl-ACP (n-C20:0) in the cytosol. Fatty acid biosynthesis (n-C20:0), no gene assigned.

Fructose and mannose metabolism
- D-Fructose 1-phosphate ⇌ Dihydroxyacetone phosphate + D-Glyceraldehyde in the cytosol. D Fructose 1 phosphate D glyceraldehyde 3 phosphate lyase (EC 4.1.2.13), encoded by WP_027108938.1.

Energy Metabolism
- 2 Fe3+ [extracellular space] + Ubiquinol [cytosol] → 2 Fe2+ [extracellular space] + 2 H+ [extracellular space] + Ubiquinone [cytosol]. Quinon:iron(III) oxidoreductase, no gene assigned.

Glycine, serine and threonine metabolism
- Glycine + H+ + Lipoylprotein → CO2 + S Aminomethyldihydrolipoylprotein in the cytosol. Glycine-cleavage complex (EC 1.4.4.2), encoded by WP_027109236.1 and WP_027109237.1.

One carbon pool by folate
- 5,6,7,8-Tetrahydrofolate + S Aminomethyldihydrolipoylprotein → 5,10-Methylenetetrahydrofolate + Ammonium + Dihydrolipolprotein in the cytosol. Glycine cleavage complex (EC 2.1.2.10), encoded by WP_027109239.1 or (WP_027109238.1 and WP_027109239.1).

Glutamate metabolism
- ATP + L-Glutamate + Ammonium → ADP + L-Glutamine + H+ + Phosphate in the cytosol. Glutamine synthetase (EC 6.3.1.2), encoded by WP_027109007.1 or WP_027109116.1.
- L-Glutamate + H2O + NADP+ ⇌ 2-Oxoglutarate + H+ + NADPH + Ammonium in the cytosol. Glutamate dehydrogenase (NADP) (EC 1.4.1.4), encoded by WP_027107597.1.

Glyoxylate Metabolism
- ATP + (R)-Glycerate → 3-Phospho-D-glycerate + ADP + H+ in the cytosol. Glycerate kinase (EC 2.7.1.31), encoded by WP_027108909.1.

Glyoxylate and dicarboxylate metabolism
- Glycine + H2O + O2 → Glyoxylate + Hydrogen peroxide + Ammonium in the cytosol. Glycine oxidase (EC 1.4.3.19, 1.4.3.3), encoded by WP_027108954.1.
- Glyoxylate + L-Serine ⇌ Glycine + Hydroxypyruvate in the cytosol. Serine-glyoxilate aminotransferase (EC 2.6.1.45), no gene assigned.

Glutathione metabolism
- 2 Reduced glutathione + Hydrogen peroxide → Oxidized glutathione + 2 H2O in the cytosol. Glutathione peridoxase (EC 1.11.1.9), encoded by WP_027109042.1.

Central Metabolism
- Myo-Inositol + NAD+ → H+ + NADH + 2-Inosose in the cytosol. Inositol 2-dehydrogenase (EC 1.1.1.18), encoded by WP_027108699.1.
- 2-Oxoglutarate + CoA + Ferredoxin (oxidized form 4:2) → CO2 + H+ + Succinyl-CoA + Ferredoxin (reduced form 4:2) in the cytosol. 2-ketoglutarate ferredoxin oxidoreductase, no gene assigned.

Channel-type facilitator
- Potassium [cytosol] + H+ [extracellular space] → H+ [cytosol] + Potassium [extracellular space]. Potassium transport out via proton antiport, encoded by WP_027108440.1 or WP_027108441.1 or WP_027108445.1.

Valine, leucine, and isoleucine metabolism
- H2O + L-Leucine + NAD+ ⇌ 4-Methyl-2-oxopentanoate + H+ + NADH + Ammonium in the cytosol. L leucine dehydrogenase (EC 1.4.1.9), encoded by WP_027108890.1.
- H2O + NAD+ + L-Valine ⇌ 3-Methyl-2-oxobutanoate + H+ + NADH + Ammonium in the cytosol. Valine dehydrogenase (EC 1.4.1.23, 1.4.1.9), encoded by WP_027108890.1.

Nicotinate and nicotinamide metabolism
- H+ + Nicotinate + 5-Phospho-alpha-D-ribose 1-diphosphate → Nicotinate D-ribonucleotide + Diphosphate in the cytosol. NAPRTase (EC 2.4.2.11), encoded by WP_027108838.1.

Biomass and maintenance functions
- ATP + H2O → ADP + H+ + Phosphate in the cytosol. Nucleoside-triphosphatase (ATP) (EC 3.6.4.9), encoded by WP_027107550.1 or WP_027108000.1 or WP_027108492.1.
- ATP + H2O → ADP + H+ + Phosphate in the cytosol. ATP maintenance requirement (EC 3.6.1.15, 3.6.1.3, 3.6.1.5), spontaneous (no gene).

Homogentisate Pathway
- O2 + L-Phenylalanine + Tetrahydrobiopterin → H2O + L-Tyrosine + 6,7-Dihydrobiopterin in the cytosol. L-Phenylalanine,tetrahydrobiopterin:oxygen oxidoreductase (4-hydroxylating) Phenylalanine, tyrosine and tryptophan biosynthesis EC:1.14.16.1, no gene assigned.

Anaplerotic Reactions
- H2O + Diphosphate → H+ + 2 Phosphate in the cytosol. Inorganic diphosphatase (EC 3.6.1.1), encoded by WP_027107497.1 or WP_027108430.1.
- ATP + Oxaloacetate → ADP + CO2 + Phosphoenolpyruvate in the cytosol. Phosphoenolpyruvate carboxykinase (EC 4.1.1.49), encoded by WP_027109154.1.

Propanoate metabolism
- ATP + Bicarbonate + Propanoyl-CoA → ADP + H+ + (S)-Methylmalonyl-CoA + Phosphate in the cytosol. Propionyl-CoA carboxylase (EC 6.4.1.3), no gene assigned.

Vitamins and Cofactor Biosynthesis
- D-4'-Phosphopantothenate + CTP + L-Cysteine → N-((R)-4-Phosphopantothenoyl)-L-cysteine + CDP + H+ + Phosphate in the cytosol. Phosphopantothenate-cysteine ligase (EC 6.3.2.5), encoded by WP_051237682.1.

Histidine metabolism
- ATP + Alpha-D-Ribose 5-phosphate ⇌ AMP + H+ + 5-Phospho-alpha-D-ribose 1-diphosphate in the cytosol. Phosphoribosylpyrophosphate synthetase (EC 2.7.6.1), encoded by WP_027108027.1.

Raffinose Metabolism
- H2O + Raffinose → D-Fructose + Melibiose in the cytosol. Raffinose hydrolyzing enzyme (EC 3.2.1.26), encoded by WP_027108280.1.

SUCC transport
- ATP [cytosol] + H2O [cytosol] + Succinate [extracellular space] → ADP [cytosol] + H+ [cytosol] + Phosphate [cytosol] + Succinate [cytosol]. Succinate transport via ABC system, encoded by WP_035619018.1.

Phosphate and sulfur
- 4 H+ + 3 NADPH + Sulfite → 3 H2O + Hydrogen sulfide + 3 NADP+ in the cytosol. Sulfite reductase  NADPH2 (EC 1.8.1.2), encoded by WP_027108715.1.

Lipopolysaccharide biosynthesis
- DTDP-L-rhamnose + NADP+ ⇌ DTDP-4-dehydro-6-deoxy-L-mannose + H+ + NADPH in the cytosol. DTDP-4-dehydrorhamnose reductase (EC 1.1.1.133), encoded by WP_027108680.1.

ATP-driven transport
- ATP [cytosol] + H2O [cytosol] + L-Threonine [extracellular space] → ADP [cytosol] + H+ [cytosol] + Phosphate [cytosol] + L-Threonine [cytosol]. L-threonine transport via ABC system, encoded by WP_027108181.1 and WP_027108182.1 and WP_027108183.1 and WP_027108184.1 and WP_027108185.1.

Tryptophan metabolism
- 2-Oxoglutarate + L-Tryptophan ⇌ L-Glutamate + Indolepyruvate in the cytosol. Tryptophan transaminase (EC 2.6.1.27), encoded by WP_027107539.1 or WP_027108531.1.